Cardiolipin Biosynthesis CL(13:0/i-15:0/i-17:0/i-17:0) (SMP0272346)

Organism: Mus musculus
Category: Metabolite Pathway / Metabolic

Summary:
Cardiolipin (CL) is an important component of the inner mitochondrial membrane where it constitutes about 20% of the total lipid composition. It is essential for the optimal function of numerous enzymes that are involved in mitochondrial energy metabolism (Wikipedia). Cardiolipin biosynthesis occurs mainly in the mitochondria, but there also exists an alternative synthesis route for CDP-diacylglycerol that takes place in the endoplasmic reticulum. This second route may supplement this pathway. All membrane-localized enzymes are coloured dark green in the image. First, dihydroxyacetone phosphate (or glycerone phosphate) from glycolysis is used by the cytosolic enzyme glycerol-3-phosphate dehydrogenase [NAD(+)] to synthesize sn-glycerol 3-phosphate. Second, the mitochondrial outer membrane enzyme glycerol-3-phosphate acyltransferase esterifies an acyl-group to the sn-1 position of sn-glycerol 3-phosphate to form 1-acyl-sn-glycerol 3-phosphate (lysophosphatidic acid or LPA). Third, the enzyme 1-acyl-sn-glycerol-3-phosphate acyltransferase converts LPA into phosphatidic acid (PA or 1,2-diacyl-sn-glycerol 3-phosphate) by esterifying an acyl-group to the sn-2 position of the glycerol backbone. PA is then transferred to the inner mitochondrial membrane to continue cardiolipin synthesis. Fourth, magnesium-dependent phosphatidate cytidylyltransferase catalyzes the conversion of PA into CDP-diacylglycerol. Fifth, CDP-diacylglycerol--glycerol-3-phosphate 3-phosphatidyltransferase synthesizes phosphatidylglycerophosphate (PGP). Sixth, phosphatidylglycerophosphatase and protein-tyrosine phosphatase dephosphorylates PGP to form phosphatidylglycerol (PG). Last, cardiolipin synthase catalyzes the synthesis of cardiolipin by transferring a phosphatidyl group from a second CDP-diacylglycerol to PG. It requires a divalent metal cation cofactor.

References:
PMID 3027100, PMID 3755721, PMID 3015943, PMID 1721057, PMID 16682971, PMID 16141072